One subsystem of Path2Models BMID000000142564, a genome-scale metabolic model of Borrelia garinii NMJW1: 4 reactions and 3 genes.
The model assigns no subsystems; reactions are grouped by the KEGG pathway of their KEGG reaction, so a group may be only a fragment of its pathway. Arrows are two-way because the pipeline did not curate directions.

1. 6-phospho-D-gluconate:NADP+ 2-oxidoreductase (decarboxylating), EC 1.1.1.-, 1.1.1.44
   CO(2) + D-ribulose 5-phosphate(2-) + NADPH <=> 6-phosphonatooxy-D-gluconate + NADP(+)  (intracellular)
   Genes: BgCN_0578
   KEGG R01528

2. D-glucose-6-phosphate:NADP+ 1-oxidoreductase, EC 1.1.1.49
   H(+) + 6-O-phosphono-D-glucono-1,5-lactone + NADPH <=> NADP(+) + beta-D-glucose 6-phosphate(2-)  (intracellular)
   Genes: BgCN_0662
   KEGG R00835, R02736

3. L-cysteinylglycine dipeptidase, EC 3.4.11.1, 3.4.11.2, 3.4.11.23, 3.4.13.-, 3.4.13.18, 3.4.13.3
   H2O + L-cysteinylglycine <=> glycine + L-cysteine zwitterion  (intracellular)
   Genes: BgCN_0628
   KEGG R00899

4. R04951, EC 3.4.11.1, 3.4.11.2, 3.4.11.23, 3.4.13.-
   H2O + R-S-Cysteinylglycine <=> S-alkyl-L-cysteine + glycine  (intracellular)
   Genes: BgCN_0628
   KEGG R04951

Genes: BgCN_0578, BgCN_0662, BgCN_0628

Subsystem: Glutathione metabolism